SRR9205876.asm1 (Gibbons-Lab/2021_microbiome_course_data): Iron uptake and metabolism
Organism: an organism or community that the file does not name
6 reactions and 4 genes.
The model file names no subsystems; reactions are grouped by the subsystem or pathway that their identifiers have in BiGG, VMH, KEGG or MetaCyc, so a group may be only a fragment of its pathway.

1. Iron transport from ferric dicitrate via ABC system  periplasm (FE3DCIT2abcpp)
   ATP [cytosol] + Fe(III)dicitrate [periplasm] + H2O [cytosol] -> ADP [cytosol] + Fe(III)dicitrate [cytosol] + H+ [cytosol] + Phosphate [cytosol]
   Genes: k141_34_45 or (k141_47_354 and k141_47_355)

2. Ferric dicitrate chelation (FE3DCITCH)
   2 Citrate + Iron (Fe3+) <-> Fe(III)dicitrate  (cytosol)
   Genes: none (spontaneous)

3. Ferrypioverdine  Pputida specific  Ton dependent transport (FE3PYOVD2tonex)
   Ferrypyoverdine P putida KT2440 specific [extracellular space] + H+ [periplasm] -> Ferrypyoverdine P putida KT2440 specific [periplasm] + H+ [cytosol]

4. Ferrypyoverdine  dissociation reduction  Pputida specific (FE3PYOVDDR2)
   2 Ferrypyoverdine P putida KT2440 specific + Reduced pyrroloquinoline-quinone <-> 2 Fe2+ + 2 H+ + Pyrroloquinoline-quinone + 2 Pyoverdine P putida specific  (periplasm)

5. Pyoverdine export system (PYOVD2tex)
   ATP [cytosol] + H2O [cytosol] + Pyoverdine P putida specific [periplasm] -> ADP [cytosol] + H+ [cytosol] + Phosphate [cytosol] + Pyoverdine P putida specific [extracellular space]
   Genes: k141_34_231

6. Ferripyoverdine complex formation  P putida KT2440 specific (FE3PYOVDL2)
   Iron (Fe3+) + Pyoverdine P putida specific <-> Ferrypyoverdine P putida KT2440 specific  (extracellular space)
   Genes: none (spontaneous)